Cardiolipin Biosynthesis CL(18:2(9Z,12Z)/20:3(11Z,14Z,17Z)/14:0/22:6(4Z,7Z,10Z,13Z,16Z,19Z)) (SMP0658108)

Organism: Rattus norvegicus
Category: Metabolite Pathway / Metabolic

Summary
Cardiolipin (CL) is an important component of the inner mitochondrial membrane where it constitutes about 20% of the total lipid composition. It is essential for the optimal function of numerous enzymes that are involved in mitochondrial energy metabolism (Wikipedia). Cardiolipin biosynthesis occurs mainly in the mitochondria, but there also exists an alternative synthesis route for CDP-diacylglycerol that takes place in the endoplasmic reticulum. This second route may supplement this pathway. All membrane-localized enzymes are coloured dark green in the image. First, dihydroxyacetone phosphate (or glycerone phosphate) from glycolysis is used by the cytosolic enzyme glycerol-3-phosphate dehydrogenase [NAD(+)] to synthesize sn-glycerol 3-phosphate. Second, the mitochondrial outer membrane enzyme glycerol-3-phosphate acyltransferase esterifies an acyl-group to the sn-1 position of sn-glycerol 3-phosphate to form 1-acyl-sn-glycerol 3-phosphate (lysophosphatidic acid or LPA). Third, the enzyme 1-acyl-sn-glycerol-3-phosphate acyltransferase converts LPA into phosphatidic acid (PA or 1,2-diacyl-sn-glycerol 3-phosphate) by esterifying an acyl-group to the sn-2 position of the glycerol backbone. PA is then transferred to the inner mitochondrial membrane to continue cardiolipin synthesis. Fourth, magnesium-dependent phosphatidate cytidylyltransferase catalyzes the conversion of PA into CDP-diacylglycerol. Fifth, CDP-diacylglycerol--glycerol-3-phosphate 3-phosphatidyltransferase synthesizes phosphatidylglycerophosphate (PGP). Sixth, phosphatidylglycerophosphatase and protein-tyrosine phosphatase dephosphorylates PGP to form phosphatidylglycerol (PG). Last, cardiolipin synthase catalyzes the synthesis of cardiolipin by transferring a phosphatidyl group from a second CDP-diacylglycerol to PG. It requires a divalent metal cation cofactor.

References
PMID 15057822, PMID 22673903, PMID 15489334, PMID 15632090